One subsystem of ecModel_batch (SysBioChalmers/EnzymeConstrained_humanModels), a genome-scale metabolic model of Homo sapiens: 538 reactions and 61 genes (part 3 of 3).

reaction | equation | compartment | EC | gene rule | PMID
(No2) | 8.4175e-07 prot_P49753 [extracellular] + pmet_HMR_3015 [peroxisome] -> arachidonate [peroxisome] + CoA [peroxisome] + H+ [peroxisome] | several | - | ACOT2 | -
(No3) | 2.442e-05 prot_P50897 [extracellular] + pmet_HMR_3015 [peroxisome] -> arachidonate [peroxisome] + CoA [peroxisome] + H+ [peroxisome] | several | - | PPT1 | -
(No4) | 8.4175e-07 prot_Q8N9L9 [extracellular] + pmet_HMR_3015 [peroxisome] -> arachidonate [peroxisome] + CoA [peroxisome] + H+ [peroxisome] | several | - | ACOT4 | -
(No5) | 1.5964e-07 prot_Q9UMR5 [extracellular] + pmet_HMR_3015 [peroxisome] -> arachidonate [peroxisome] + CoA [peroxisome] + H+ [peroxisome] | several | - | PPT2 | -
(arm) | 5,12-DiHETE + NADP+ -> pmet_HMR_0980 | cytosol | - | DHRS4 or CBR1 or CBR3 | -
(No1) | 1.1431e-06 prot_Q9BTZ2 [extracellular] + pmet_HMR_0980 [cytosol] -> 5-oxo-12-HETE [cytosol] + H+ [cytosol] + NADPH [cytosol] | several | - | DHRS4 | -
(reversible) (arm) | 5-oxo-12-HETE + H+ + NADPH -> pmet_HMR_0980_REV | cytosol | - | DHRS4 or CBR1 or CBR3 | -
(reversible) (No1) | 1.5518e-06 prot_Q9BTZ2 [extracellular] + pmet_HMR_0980_REV [cytosol] -> 5,12-DiHETE [cytosol] + NADP+ [cytosol] | several | - | DHRS4 | -
(reversible) (No2) | 1.5518e-06 prot_P16152 [extracellular] + pmet_HMR_0980_REV [cytosol] -> 5,12-DiHETE [cytosol] + NADP+ [cytosol] | several | - | CBR1 | -
(reversible) (No3) | 1.5518e-06 prot_O75828 [extracellular] + pmet_HMR_0980_REV [cytosol] -> 5,12-DiHETE [cytosol] + NADP+ [cytosol] | several | - | CBR3 | -
Carbonyl Reductase (NADPH) (reversible) (arm) | 5-oxo-12-HETE + H+ + NADPH -> pmet_RE3470C_REV | cytosol | - | CBR1 or CBR3 | -
Carbonyl Reductase (NADPH) (reversible) (No1) | 1.5518e-06 prot_P16152 [extracellular] + pmet_RE3470C_REV [cytosol] -> leukotriene B4 [cytosol] + NADP+ [cytosol] | several | - | CBR1 | -
Carbonyl Reductase (NADPH) (arm) | leukotriene B4 + NADP+ -> pmet_RE3470C | cytosol | - | CBR1 or CBR3 | -
Carbonyl Reductase (NADPH) (No1) | 1.1431e-06 prot_P16152 [extracellular] + pmet_RE3470C [cytosol] -> 5-oxo-12-HETE [cytosol] + H+ [cytosol] + NADPH [cytosol] | several | - | CBR1 | -
Carbonyl Reductase (NADPH) (No2) | 1.1431e-06 prot_O75828 [extracellular] + pmet_RE3470C [cytosol] -> 5-oxo-12-HETE [cytosol] + H+ [cytosol] + NADPH [cytosol] | several | - | CBR3 | -
Carbonyl Reductase (NADPH) (reversible) (No2) | 1.5518e-06 prot_O75828 [extracellular] + pmet_RE3470C_REV [cytosol] -> leukotriene B4 [cytosol] + NADP+ [cytosol] | several | - | CBR3 | -
(No2) | 1.1431e-06 prot_P16152 [extracellular] + pmet_HMR_0980 [cytosol] -> 5-oxo-12-HETE [cytosol] + H+ [cytosol] + NADPH [cytosol] | several | - | CBR1 | -
(No3) | 1.1431e-06 prot_O75828 [extracellular] + pmet_HMR_0980 [cytosol] -> 5-oxo-12-HETE [cytosol] + H+ [cytosol] + NADPH [cytosol] | several | - | CBR3 | -
(arm) | 15(S)-HPETE -> pmet_HMR_0991 | cytosol | - | CYP2E1 or CYP1B1 or CYP1A1 or CYP2U1 or CYP2S1 | -
(No1) | 6.5669e-06 prot_P05181 [extracellular] + pmet_HMR_0991 [cytosol] -> 15H-11,12-EETA [cytosol] | several | - | CYP2E1 | -
(reversible) (arm) | 15H-11,12-EETA -> pmet_HMR_0991_REV | cytosol | - | CYP2E1 or CYP1B1 or CYP1A1 or CYP2U1 or CYP2S1 | -
(reversible) (No1) | 6.5669e-06 prot_P05181 [extracellular] + pmet_HMR_0991_REV [cytosol] -> 15(S)-HPETE [cytosol] | several | - | CYP2E1 | -
(reversible) (arm) | 15(S)-HPETE -> pmet_HMR_0993_REV | cytosol | - | CYP2E1 or CYP1B1 or CYP1A1 or CYP2U1 or CYP2S1 | -
(reversible) (No1) | 6.5669e-06 prot_P05181 [extracellular] + pmet_HMR_0993_REV [cytosol] -> 11h-14,15-EETA [cytosol] | several | - | CYP2E1 | -
(arm) | 11h-14,15-EETA -> pmet_HMR_0993 | cytosol | - | CYP2E1 or CYP1B1 or CYP1A1 or CYP2U1 or CYP2S1 | -
(No1) | 6.5669e-06 prot_P05181 [extracellular] + pmet_HMR_0993 [cytosol] -> 15(S)-HPETE [cytosol] | several | - | CYP2E1 | -
(No2) | 2.2694e-06 prot_Q16678 [extracellular] + pmet_HMR_0993 [cytosol] -> 15(S)-HPETE [cytosol] | several | - | CYP1B1 | -
(No3) | 2.2694e-06 prot_P04798 [extracellular] + pmet_HMR_0993 [cytosol] -> 15(S)-HPETE [cytosol] | several | - | CYP1A1 | -
(No4) | 2.2694e-06 prot_Q7Z449 [extracellular] + pmet_HMR_0993 [cytosol] -> 15(S)-HPETE [cytosol] | several | - | CYP2U1 | -
(No5) | 2.2694e-06 prot_Q96SQ9 [extracellular] + pmet_HMR_0993 [cytosol] -> 15(S)-HPETE [cytosol] | several | - | CYP2S1 | -
(reversible) (arm) | 11h-14,15-EETA + H2O -> pmet_HMR_0994_REV | cytosol | - | CYP2E1 or CYP1B1 or CYP1A1 or CYP2U1 or CYP2S1 | -
(reversible) (No1) | 6.5669e-06 prot_P05181 [extracellular] + pmet_HMR_0994_REV [cytosol] -> 11,14,15-THETA [cytosol] | several | - | CYP2E1 | -
(arm) | 11,14,15-THETA -> pmet_HMR_0994 | cytosol | - | CYP2E1 or CYP1B1 or CYP1A1 or CYP2U1 or CYP2S1 | -
(No1) | 6.5669e-06 prot_P05181 [extracellular] + pmet_HMR_0994 [cytosol] -> 11h-14,15-EETA [cytosol] + H2O [cytosol] | several | - | CYP2E1 | -
(No2) | 2.2694e-06 prot_Q16678 [extracellular] + pmet_HMR_0994 [cytosol] -> 11h-14,15-EETA [cytosol] + H2O [cytosol] | several | - | CYP1B1 | -
(No3) | 2.2694e-06 prot_P04798 [extracellular] + pmet_HMR_0994 [cytosol] -> 11h-14,15-EETA [cytosol] + H2O [cytosol] | several | - | CYP1A1 | -
(No4) | 2.2694e-06 prot_Q7Z449 [extracellular] + pmet_HMR_0994 [cytosol] -> 11h-14,15-EETA [cytosol] + H2O [cytosol] | several | - | CYP2U1 | -
(No5) | 2.2694e-06 prot_Q96SQ9 [extracellular] + pmet_HMR_0994 [cytosol] -> 11h-14,15-EETA [cytosol] + H2O [cytosol] | several | - | CYP2S1 | -
(reversible) (No2) | 2.2694e-06 prot_Q16678 [extracellular] + pmet_HMR_0994_REV [cytosol] -> 11,14,15-THETA [cytosol] | several | - | CYP1B1 | -
(reversible) (No3) | 2.2694e-06 prot_P04798 [extracellular] + pmet_HMR_0994_REV [cytosol] -> 11,14,15-THETA [cytosol] | several | - | CYP1A1 | -
(reversible) (No4) | 2.2694e-06 prot_Q7Z449 [extracellular] + pmet_HMR_0994_REV [cytosol] -> 11,14,15-THETA [cytosol] | several | - | CYP2U1 | -
(reversible) (No5) | 2.2694e-06 prot_Q96SQ9 [extracellular] + pmet_HMR_0994_REV [cytosol] -> 11,14,15-THETA [cytosol] | several | - | CYP2S1 | -
(reversible) (No2) | 2.2694e-06 prot_Q16678 [extracellular] + pmet_HMR_0993_REV [cytosol] -> 11h-14,15-EETA [cytosol] | several | - | CYP1B1 | -
(reversible) (No3) | 2.2694e-06 prot_P04798 [extracellular] + pmet_HMR_0993_REV [cytosol] -> 11h-14,15-EETA [cytosol] | several | - | CYP1A1 | -
(reversible) (No4) | 2.2694e-06 prot_Q7Z449 [extracellular] + pmet_HMR_0993_REV [cytosol] -> 11h-14,15-EETA [cytosol] | several | - | CYP2U1 | -
(reversible) (No5) | 2.2694e-06 prot_Q96SQ9 [extracellular] + pmet_HMR_0993_REV [cytosol] -> 11h-14,15-EETA [cytosol] | several | - | CYP2S1 | -
(reversible) (No2) | 2.2694e-06 prot_Q16678 [extracellular] + pmet_HMR_0991_REV [cytosol] -> 15(S)-HPETE [cytosol] | several | - | CYP1B1 | -
(reversible) (No3) | 2.2694e-06 prot_P04798 [extracellular] + pmet_HMR_0991_REV [cytosol] -> 15(S)-HPETE [cytosol] | several | - | CYP1A1 | -
(reversible) (No4) | 2.2694e-06 prot_Q7Z449 [extracellular] + pmet_HMR_0991_REV [cytosol] -> 15(S)-HPETE [cytosol] | several | - | CYP2U1 | -
(reversible) (No5) | 2.2694e-06 prot_Q96SQ9 [extracellular] + pmet_HMR_0991_REV [cytosol] -> 15(S)-HPETE [cytosol] | several | - | CYP2S1 | -
(reversible) (arm) | 15H-11,12-EETA + H2O -> pmet_HMR_0992_REV | cytosol | - | CYP2E1 or CYP1B1 or CYP1A1 or CYP2U1 or CYP2S1 | -
(reversible) (No1) | 6.5669e-06 prot_P05181 [extracellular] + pmet_HMR_0992_REV [cytosol] -> 11,12,15-THETA [cytosol] | several | - | CYP2E1 | -
(arm) | 11,12,15-THETA -> pmet_HMR_0992 | cytosol | - | CYP2E1 or CYP1B1 or CYP1A1 or CYP2U1 or CYP2S1 | -
(No1) | 6.5669e-06 prot_P05181 [extracellular] + pmet_HMR_0992 [cytosol] -> 15H-11,12-EETA [cytosol] + H2O [cytosol] | several | - | CYP2E1 | -
(No2) | 2.2694e-06 prot_Q16678 [extracellular] + pmet_HMR_0992 [cytosol] -> 15H-11,12-EETA [cytosol] + H2O [cytosol] | several | - | CYP1B1 | -
(No3) | 2.2694e-06 prot_P04798 [extracellular] + pmet_HMR_0992 [cytosol] -> 15H-11,12-EETA [cytosol] + H2O [cytosol] | several | - | CYP1A1 | -
(No4) | 2.2694e-06 prot_Q7Z449 [extracellular] + pmet_HMR_0992 [cytosol] -> 15H-11,12-EETA [cytosol] + H2O [cytosol] | several | - | CYP2U1 | -
(No5) | 2.2694e-06 prot_Q96SQ9 [extracellular] + pmet_HMR_0992 [cytosol] -> 15H-11,12-EETA [cytosol] + H2O [cytosol] | several | - | CYP2S1 | -
(reversible) (No2) | 2.2694e-06 prot_Q16678 [extracellular] + pmet_HMR_0992_REV [cytosol] -> 11,12,15-THETA [cytosol] | several | - | CYP1B1 | -
(reversible) (No3) | 2.2694e-06 prot_P04798 [extracellular] + pmet_HMR_0992_REV [cytosol] -> 11,12,15-THETA [cytosol] | several | - | CYP1A1 | -
(reversible) (No4) | 2.2694e-06 prot_Q7Z449 [extracellular] + pmet_HMR_0992_REV [cytosol] -> 11,12,15-THETA [cytosol] | several | - | CYP2U1 | -
(reversible) (No5) | 2.2694e-06 prot_Q96SQ9 [extracellular] + pmet_HMR_0992_REV [cytosol] -> 11,12,15-THETA [cytosol] | several | - | CYP2S1 | -
(No2) | 2.2694e-06 prot_Q16678 [extracellular] + pmet_HMR_0991 [cytosol] -> 15H-11,12-EETA [cytosol] | several | - | CYP1B1 | -
(No3) | 2.2694e-06 prot_P04798 [extracellular] + pmet_HMR_0991 [cytosol] -> 15H-11,12-EETA [cytosol] | several | - | CYP1A1 | -
(No4) | 2.2694e-06 prot_Q7Z449 [extracellular] + pmet_HMR_0991 [cytosol] -> 15H-11,12-EETA [cytosol] | several | - | CYP2U1 | -
(No5) | 2.2694e-06 prot_Q96SQ9 [extracellular] + pmet_HMR_0991 [cytosol] -> 15H-11,12-EETA [cytosol] | several | - | CYP2S1 | -
(No1) | 5,6-epoxytetraene [cytosol] + H2O [cytosol] + 0.00020745 prot_P07099 [extracellular] -> lipoxin B4 [cytosol] | several | - | EPHX1 | -
(reversible) (No1) | lipoxin B4 [cytosol] + 0.00020745 prot_P07099 [extracellular] -> 5,6-epoxytetraene [cytosol] + H2O [cytosol] | several | - | EPHX1 | -
(No1) | 5,6-epoxytetraene [cytosol] + H2O [cytosol] + 0.00020745 prot_P07099 [extracellular] -> lipoxin A4 [cytosol] | several | - | EPHX1 | -
(reversible) (No1) | lipoxin A4 [cytosol] + 0.00020745 prot_P07099 [extracellular] -> 5,6-epoxytetraene [cytosol] + H2O [cytosol] | several | - | EPHX1 | -
(No1) | 5,6-epoxytetraene [nucleus] + H2O [nucleus] + 0.00020745 prot_P07099 [extracellular] -> lipoxin B4 [nucleus] | several | - | EPHX1 | -
(reversible) (No1) | lipoxin B4 [nucleus] + 0.00020745 prot_P07099 [extracellular] -> 5,6-epoxytetraene [nucleus] + H2O [nucleus] | several | - | EPHX1 | -
(No1) | 5,6-epoxytetraene [nucleus] + H2O [nucleus] + 0.00020745 prot_P07099 [extracellular] -> lipoxin A4 [nucleus] | several | - | EPHX1 | -
(reversible) (No1) | lipoxin A4 [nucleus] + 0.00020745 prot_P07099 [extracellular] -> 5,6-epoxytetraene [nucleus] + H2O [nucleus] | several | - | EPHX1 | -
(No1) | 5,6-epoxytetraene [endoplasmic reticulum] + H2O [endoplasmic reticulum] + 0.00020745 prot_P07099 [extracellular] -> lipoxin B4 [endoplasmic reticulum] | several | - | EPHX1 | -
(reversible) (No1) | lipoxin B4 [endoplasmic reticulum] + 0.00020745 prot_P07099 [extracellular] -> 5,6-epoxytetraene [endoplasmic reticulum] + H2O [endoplasmic reticulum] | several | - | EPHX1 | -
(No1) | 5,6-epoxytetraene [endoplasmic reticulum] + H2O [endoplasmic reticulum] + 0.00020745 prot_P07099 [extracellular] -> lipoxin A4 [endoplasmic reticulum] | several | - | EPHX1 | -
(reversible) (No1) | lipoxin A4 [endoplasmic reticulum] + 0.00020745 prot_P07099 [extracellular] -> 5,6-epoxytetraene [endoplasmic reticulum] + H2O [endoplasmic reticulum] | several | - | EPHX1 | -
(No1) | 5,6-epoxytetraene [peroxisome] + H2O [peroxisome] + 0.00020745 prot_P07099 [extracellular] -> lipoxin B4 [peroxisome] | several | - | EPHX1 | -
(reversible) (No1) | lipoxin B4 [peroxisome] + 0.00020745 prot_P07099 [extracellular] -> 5,6-epoxytetraene [peroxisome] + H2O [peroxisome] | several | - | EPHX1 | -
(No1) | 5,6-epoxytetraene [peroxisome] + H2O [peroxisome] + 0.00020745 prot_P07099 [extracellular] -> lipoxin A4 [peroxisome] | several | - | EPHX1 | -
(reversible) (No1) | lipoxin A4 [peroxisome] + 0.00020745 prot_P07099 [extracellular] -> 5,6-epoxytetraene [peroxisome] + H2O [peroxisome] | several | - | EPHX1 | -
(arm) | 12(S)-HPETE -> pmet_HMR_1043 | cytosol | - | GPX7 or PRDX6 or GPX8 or GPX4 or GPX2 or GPX3 or GPX1 | -
(No1) | 4.1459e-07 prot_Q96SL4 [extracellular] + pmet_HMR_1043 [cytosol] -> hepoxilin A3 [cytosol] | several | - | GPX7 | -
(arm) | GSH + hepoxilin A3 -> pmet_HMR_1050 | cytosol | - | MGST1 or GSTP1 or MGST2 or GSTT2 or GSTZ1 or GSTT2B or GSTM1 or GSTM3 or MGST3 or PTGES or GSTO1 or GSTM4 or GSTA4 or GSTK1 or GSTM2 | -
(No1) | 2.0276e-07 prot_P10620 [extracellular] + pmet_HMR_1050 [cytosol] -> hepoxilin A3-c [cytosol] | several | - | MGST1 | -
(reversible) (arm) | hepoxilin A3-c -> pmet_HMR_1050_REV | cytosol | - | MGST1 or GSTP1 or MGST2 or GSTT2 or GSTZ1 or GSTT2B or GSTM1 or GSTM3 or MGST3 or PTGES or GSTO1 or GSTM4 or GSTA4 or GSTK1 or GSTM2 | -
(reversible) (No1) | 2.8935e-08 prot_P10620 [extracellular] + pmet_HMR_1050_REV [cytosol] -> GSH [cytosol] + hepoxilin A3 [cytosol] | several | - | MGST1 | -
(No1) | H2O [cytosol] + hepoxilin A3 [cytosol] + 0.00020745 prot_P07099 [extracellular] -> trioxilin A3 [cytosol] | several | - | EPHX1 | -
(reversible) (No1) | trioxilin A3 [cytosol] + 0.00020745 prot_P07099 [extracellular] -> H2O [cytosol] + hepoxilin A3 [cytosol] | several | - | EPHX1 | -
(reversible) (arm) | hepoxilin A3 -> pmet_HMR_1043_REV | cytosol | - | GPX7 or PRDX6 or GPX8 or GPX4 or GPX2 or GPX3 or GPX1 | -
(reversible) (No1) | 4.1459e-07 prot_Q96SL4 [extracellular] + pmet_HMR_1043_REV [cytosol] -> 12(S)-HPETE [cytosol] | several | - | GPX7 | -
(reversible) (No2) | 1.3275e-08 prot_P30041 [extracellular] + pmet_HMR_1043_REV [cytosol] -> 12(S)-HPETE [cytosol] | several | - | PRDX6 | -
(reversible) (No3) | 4.1459e-07 prot_Q8TED1 [extracellular] + pmet_HMR_1043_REV [cytosol] -> 12(S)-HPETE [cytosol] | several | - | GPX8 | -
(reversible) (No4) | 3.0525e-06 prot_P36969 [extracellular] + pmet_HMR_1043_REV [cytosol] -> 12(S)-HPETE [cytosol] | several | - | GPX4 | -
(reversible) (No5) | 4.1459e-07 prot_P18283 [extracellular] + pmet_HMR_1043_REV [cytosol] -> 12(S)-HPETE [cytosol] | several | - | GPX2 | -
(reversible) (No6) | 4.1459e-07 prot_P22352 [extracellular] + pmet_HMR_1043_REV [cytosol] -> 12(S)-HPETE [cytosol] | several | - | GPX3 | -
(reversible) (No7) | 4.1459e-07 prot_P07203 [extracellular] + pmet_HMR_1043_REV [cytosol] -> 12(S)-HPETE [cytosol] | several | - | GPX1 | -
(reversible) (No2) | 2.8935e-08 prot_P09211 [extracellular] + pmet_HMR_1050_REV [cytosol] -> GSH [cytosol] + hepoxilin A3 [cytosol] | several | - | GSTP1 | -
(reversible) (No3) | 2.8935e-08 prot_Q99735 [extracellular] + pmet_HMR_1050_REV [cytosol] -> GSH [cytosol] + hepoxilin A3 [cytosol] | several | - | MGST2 | -
(reversible) (No4) | 2.8935e-08 prot_O43708 [extracellular] + pmet_HMR_1050_REV [cytosol] -> GSH [cytosol] + hepoxilin A3 [cytosol] | several | - | GSTZ1 | -
(reversible) (No5) | 2.8935e-08 prot_P0CG30 [extracellular] + pmet_HMR_1050_REV [cytosol] -> GSH [cytosol] + hepoxilin A3 [cytosol] | several | - | GSTT2B | -
(reversible) (No6) | 2.8935e-08 prot_P09488 [extracellular] + pmet_HMR_1050_REV [cytosol] -> GSH [cytosol] + hepoxilin A3 [cytosol] | several | - | GSTM1 | -
(reversible) (No7) | 2.8935e-08 prot_P21266 [extracellular] + pmet_HMR_1050_REV [cytosol] -> GSH [cytosol] + hepoxilin A3 [cytosol] | several | - | GSTM3 | -
(reversible) (No8) | 2.8935e-08 prot_O14880 [extracellular] + pmet_HMR_1050_REV [cytosol] -> GSH [cytosol] + hepoxilin A3 [cytosol] | several | - | MGST3 | -
(reversible) (No9) | 3.7037e-06 prot_O14684 [extracellular] + pmet_HMR_1050_REV [cytosol] -> GSH [cytosol] + hepoxilin A3 [cytosol] | several | - | PTGES | -
(reversible) (No10) | 2.8935e-08 prot_P78417 [extracellular] + pmet_HMR_1050_REV [cytosol] -> GSH [cytosol] + hepoxilin A3 [cytosol] | several | - | GSTO1 | -
(reversible) (No11) | 2.8935e-08 prot_Q03013 [extracellular] + pmet_HMR_1050_REV [cytosol] -> GSH [cytosol] + hepoxilin A3 [cytosol] | several | - | GSTM4 | -
(reversible) (No12) | 2.8935e-08 prot_O15217 [extracellular] + pmet_HMR_1050_REV [cytosol] -> GSH [cytosol] + hepoxilin A3 [cytosol] | several | - | GSTA4 | -
(reversible) (No13) | 2.8935e-08 prot_Q9Y2Q3 [extracellular] + pmet_HMR_1050_REV [cytosol] -> GSH [cytosol] + hepoxilin A3 [cytosol] | several | - | GSTK1 | -
(reversible) (No14) | 2.8935e-08 prot_P28161 [extracellular] + pmet_HMR_1050_REV [cytosol] -> GSH [cytosol] + hepoxilin A3 [cytosol] | several | - | GSTM2 | -
(No2) | 2.0276e-07 prot_P09211 [extracellular] + pmet_HMR_1050 [cytosol] -> hepoxilin A3-c [cytosol] | several | - | GSTP1 | -
(No3) | 2.0276e-07 prot_Q99735 [extracellular] + pmet_HMR_1050 [cytosol] -> hepoxilin A3-c [cytosol] | several | - | MGST2 | -
(No4) | 2.0276e-07 prot_O43708 [extracellular] + pmet_HMR_1050 [cytosol] -> hepoxilin A3-c [cytosol] | several | - | GSTZ1 | -
(No5) | 2.0276e-07 prot_P0CG30 [extracellular] + pmet_HMR_1050 [cytosol] -> hepoxilin A3-c [cytosol] | several | - | GSTT2B | -
(No6) | 2.0276e-07 prot_P09488 [extracellular] + pmet_HMR_1050 [cytosol] -> hepoxilin A3-c [cytosol] | several | - | GSTM1 | -
(No7) | 2.0276e-07 prot_P21266 [extracellular] + pmet_HMR_1050 [cytosol] -> hepoxilin A3-c [cytosol] | several | - | GSTM3 | -
(No8) | 2.0276e-07 prot_O14880 [extracellular] + pmet_HMR_1050 [cytosol] -> hepoxilin A3-c [cytosol] | several | - | MGST3 | -
(No9) | 3.7037e-06 prot_O14684 [extracellular] + pmet_HMR_1050 [cytosol] -> hepoxilin A3-c [cytosol] | several | - | PTGES | -
(No10) | 2.0276e-07 prot_P78417 [extracellular] + pmet_HMR_1050 [cytosol] -> hepoxilin A3-c [cytosol] | several | - | GSTO1 | -
(No11) | 2.0276e-07 prot_Q03013 [extracellular] + pmet_HMR_1050 [cytosol] -> hepoxilin A3-c [cytosol] | several | - | GSTM4 | -
(No12) | 2.0276e-07 prot_O15217 [extracellular] + pmet_HMR_1050 [cytosol] -> hepoxilin A3-c [cytosol] | several | - | GSTA4 | -
(No13) | 2.0276e-07 prot_Q9Y2Q3 [extracellular] + pmet_HMR_1050 [cytosol] -> hepoxilin A3-c [cytosol] | several | - | GSTK1 | -
(No14) | 2.0276e-07 prot_P28161 [extracellular] + pmet_HMR_1050 [cytosol] -> hepoxilin A3-c [cytosol] | several | - | GSTM2 | -
(No2) | 1.3275e-08 prot_P30041 [extracellular] + pmet_HMR_1043 [cytosol] -> hepoxilin A3 [cytosol] | several | - | PRDX6 | -
(No3) | 4.1459e-07 prot_Q8TED1 [extracellular] + pmet_HMR_1043 [cytosol] -> hepoxilin A3 [cytosol] | several | - | GPX8 | -
(No4) | 3.0525e-06 prot_P36969 [extracellular] + pmet_HMR_1043 [cytosol] -> hepoxilin A3 [cytosol] | several | - | GPX4 | -
(No5) | 4.1459e-07 prot_P18283 [extracellular] + pmet_HMR_1043 [cytosol] -> hepoxilin A3 [cytosol] | several | - | GPX2 | -
(No6) | 4.1459e-07 prot_P22352 [extracellular] + pmet_HMR_1043 [cytosol] -> hepoxilin A3 [cytosol] | several | - | GPX3 | -
(No7) | 4.1459e-07 prot_P07203 [extracellular] + pmet_HMR_1043 [cytosol] -> hepoxilin A3 [cytosol] | several | - | GPX1 | -
(arm) | 12(S)-HPETE -> pmet_HMR_1045 | extracellular | - | GPX7 or PRDX6 or GPX8 or GPX4 or GPX2 or GPX3 or GPX1 | -
(No1) | 4.1459e-07 prot_Q96SL4 + pmet_HMR_1045 -> hepoxilin A3 | extracellular | - | GPX7 | -
(reversible) (arm) | hepoxilin A3 -> pmet_HMR_1045_REV | extracellular | - | GPX7 or PRDX6 or GPX8 or GPX4 or GPX2 or GPX3 or GPX1 | -
(reversible) (No1) | 4.1459e-07 prot_Q96SL4 + pmet_HMR_1045_REV -> 12(S)-HPETE | extracellular | - | GPX7 | -
(reversible) (No2) | 1.3275e-08 prot_P30041 + pmet_HMR_1045_REV -> 12(S)-HPETE | extracellular | - | PRDX6 | -
(reversible) (No3) | 4.1459e-07 prot_Q8TED1 + pmet_HMR_1045_REV -> 12(S)-HPETE | extracellular | - | GPX8 | -
(reversible) (No4) | 3.0525e-06 prot_P36969 + pmet_HMR_1045_REV -> 12(S)-HPETE | extracellular | - | GPX4 | -
(reversible) (No5) | 4.1459e-07 prot_P18283 + pmet_HMR_1045_REV -> 12(S)-HPETE | extracellular | - | GPX2 | -
(reversible) (No6) | 4.1459e-07 prot_P22352 + pmet_HMR_1045_REV -> 12(S)-HPETE | extracellular | - | GPX3 | -
(reversible) (No7) | 4.1459e-07 prot_P07203 + pmet_HMR_1045_REV -> 12(S)-HPETE | extracellular | - | GPX1 | -
(No2) | 1.3275e-08 prot_P30041 + pmet_HMR_1045 -> hepoxilin A3 | extracellular | - | PRDX6 | -
(No3) | 4.1459e-07 prot_Q8TED1 + pmet_HMR_1045 -> hepoxilin A3 | extracellular | - | GPX8 | -
(No4) | 3.0525e-06 prot_P36969 + pmet_HMR_1045 -> hepoxilin A3 | extracellular | - | GPX4 | -
(No5) | 4.1459e-07 prot_P18283 + pmet_HMR_1045 -> hepoxilin A3 | extracellular | - | GPX2 | -
(No6) | 4.1459e-07 prot_P22352 + pmet_HMR_1045 -> hepoxilin A3 | extracellular | - | GPX3 | -
(No7) | 4.1459e-07 prot_P07203 + pmet_HMR_1045 -> hepoxilin A3 | extracellular | - | GPX1 | -
(arm) | 12(S)-HPETE -> pmet_HMR_1048 | peroxisome | - | GPX7 or PRDX6 or GPX8 or GPX4 or GPX2 or GPX3 or GPX1 | -
(No1) | 4.1459e-07 prot_Q96SL4 [extracellular] + pmet_HMR_1048 [peroxisome] -> hepoxilin A3 [peroxisome] | several | - | GPX7 | -
(arm) | GSH + hepoxilin A3 -> pmet_HMR_1054 | peroxisome | - | MGST1 or GSTP1 or MGST2 or GSTT2 or GSTZ1 or GSTT2B or GSTM1 or GSTM3 or MGST3 or PTGES or GSTO1 or GSTM4 or GSTA4 or GSTK1 or GSTM2 | -
(No1) | 2.0276e-07 prot_P10620 [extracellular] + pmet_HMR_1054 [peroxisome] -> hepoxilin A3-c [peroxisome] | several | - | MGST1 | -
(reversible) (arm) | hepoxilin A3-c -> pmet_HMR_1054_REV | peroxisome | - | MGST1 or GSTP1 or MGST2 or GSTT2 or GSTZ1 or GSTT2B or GSTM1 or GSTM3 or MGST3 or PTGES or GSTO1 or GSTM4 or GSTA4 or GSTK1 or GSTM2 | -
(reversible) (No1) | 2.8935e-08 prot_P10620 [extracellular] + pmet_HMR_1054_REV [peroxisome] -> GSH [peroxisome] + hepoxilin A3 [peroxisome] | several | - | MGST1 | -
(No1) | H2O [peroxisome] + hepoxilin A3 [peroxisome] + 0.00020745 prot_P07099 [extracellular] -> trioxilin A3 [peroxisome] | several | - | EPHX1 | -
(reversible) (No1) | trioxilin A3 [peroxisome] + 0.00020745 prot_P07099 [extracellular] -> H2O [peroxisome] + hepoxilin A3 [peroxisome] | several | - | EPHX1 | -
(reversible) (arm) | hepoxilin A3 -> pmet_HMR_1048_REV | peroxisome | - | GPX7 or PRDX6 or GPX8 or GPX4 or GPX2 or GPX3 or GPX1 | -
(reversible) (No1) | 4.1459e-07 prot_Q96SL4 [extracellular] + pmet_HMR_1048_REV [peroxisome] -> 12(S)-HPETE [peroxisome] | several | - | GPX7 | -
(reversible) (No2) | 1.3275e-08 prot_P30041 [extracellular] + pmet_HMR_1048_REV [peroxisome] -> 12(S)-HPETE [peroxisome] | several | - | PRDX6 | -
(reversible) (No3) | 4.1459e-07 prot_Q8TED1 [extracellular] + pmet_HMR_1048_REV [peroxisome] -> 12(S)-HPETE [peroxisome] | several | - | GPX8 | -
(reversible) (No4) | 3.0525e-06 prot_P36969 [extracellular] + pmet_HMR_1048_REV [peroxisome] -> 12(S)-HPETE [peroxisome] | several | - | GPX4 | -
(reversible) (No5) | 4.1459e-07 prot_P18283 [extracellular] + pmet_HMR_1048_REV [peroxisome] -> 12(S)-HPETE [peroxisome] | several | - | GPX2 | -
(reversible) (No6) | 4.1459e-07 prot_P22352 [extracellular] + pmet_HMR_1048_REV [peroxisome] -> 12(S)-HPETE [peroxisome] | several | - | GPX3 | -
(reversible) (No7) | 4.1459e-07 prot_P07203 [extracellular] + pmet_HMR_1048_REV [peroxisome] -> 12(S)-HPETE [peroxisome] | several | - | GPX1 | -
(reversible) (No2) | 2.8935e-08 prot_P09211 [extracellular] + pmet_HMR_1054_REV [peroxisome] -> GSH [peroxisome] + hepoxilin A3 [peroxisome] | several | - | GSTP1 | -
(reversible) (No3) | 2.8935e-08 prot_Q99735 [extracellular] + pmet_HMR_1054_REV [peroxisome] -> GSH [peroxisome] + hepoxilin A3 [peroxisome] | several | - | MGST2 | -
(reversible) (No4) | 2.8935e-08 prot_O43708 [extracellular] + pmet_HMR_1054_REV [peroxisome] -> GSH [peroxisome] + hepoxilin A3 [peroxisome] | several | - | GSTZ1 | -
(reversible) (No5) | 2.8935e-08 prot_P0CG30 [extracellular] + pmet_HMR_1054_REV [peroxisome] -> GSH [peroxisome] + hepoxilin A3 [peroxisome] | several | - | GSTT2B | -
(reversible) (No6) | 2.8935e-08 prot_P09488 [extracellular] + pmet_HMR_1054_REV [peroxisome] -> GSH [peroxisome] + hepoxilin A3 [peroxisome] | several | - | GSTM1 | -
(reversible) (No7) | 2.8935e-08 prot_P21266 [extracellular] + pmet_HMR_1054_REV [peroxisome] -> GSH [peroxisome] + hepoxilin A3 [peroxisome] | several | - | GSTM3 | -
(reversible) (No8) | 2.8935e-08 prot_O14880 [extracellular] + pmet_HMR_1054_REV [peroxisome] -> GSH [peroxisome] + hepoxilin A3 [peroxisome] | several | - | MGST3 | -
(reversible) (No9) | 3.7037e-06 prot_O14684 [extracellular] + pmet_HMR_1054_REV [peroxisome] -> GSH [peroxisome] + hepoxilin A3 [peroxisome] | several | - | PTGES | -
(reversible) (No10) | 2.8935e-08 prot_P78417 [extracellular] + pmet_HMR_1054_REV [peroxisome] -> GSH [peroxisome] + hepoxilin A3 [peroxisome] | several | - | GSTO1 | -
(reversible) (No11) | 2.8935e-08 prot_Q03013 [extracellular] + pmet_HMR_1054_REV [peroxisome] -> GSH [peroxisome] + hepoxilin A3 [peroxisome] | several | - | GSTM4 | -
(reversible) (No12) | 2.8935e-08 prot_O15217 [extracellular] + pmet_HMR_1054_REV [peroxisome] -> GSH [peroxisome] + hepoxilin A3 [peroxisome] | several | - | GSTA4 | -
(reversible) (No13) | 2.8935e-08 prot_Q9Y2Q3 [extracellular] + pmet_HMR_1054_REV [peroxisome] -> GSH [peroxisome] + hepoxilin A3 [peroxisome] | several | - | GSTK1 | -
(reversible) (No14) | 2.8935e-08 prot_P28161 [extracellular] + pmet_HMR_1054_REV [peroxisome] -> GSH [peroxisome] + hepoxilin A3 [peroxisome] | several | - | GSTM2 | -
(No2) | 2.0276e-07 prot_P09211 [extracellular] + pmet_HMR_1054 [peroxisome] -> hepoxilin A3-c [peroxisome] | several | - | GSTP1 | -
(No3) | 2.0276e-07 prot_Q99735 [extracellular] + pmet_HMR_1054 [peroxisome] -> hepoxilin A3-c [peroxisome] | several | - | MGST2 | -
(No4) | 2.0276e-07 prot_O43708 [extracellular] + pmet_HMR_1054 [peroxisome] -> hepoxilin A3-c [peroxisome] | several | - | GSTZ1 | -
(No5) | 2.0276e-07 prot_P0CG30 [extracellular] + pmet_HMR_1054 [peroxisome] -> hepoxilin A3-c [peroxisome] | several | - | GSTT2B | -
(No6) | 2.0276e-07 prot_P09488 [extracellular] + pmet_HMR_1054 [peroxisome] -> hepoxilin A3-c [peroxisome] | several | - | GSTM1 | -
(No7) | 2.0276e-07 prot_P21266 [extracellular] + pmet_HMR_1054 [peroxisome] -> hepoxilin A3-c [peroxisome] | several | - | GSTM3 | -
(No8) | 2.0276e-07 prot_O14880 [extracellular] + pmet_HMR_1054 [peroxisome] -> hepoxilin A3-c [peroxisome] | several | - | MGST3 | -
(No9) | 3.7037e-06 prot_O14684 [extracellular] + pmet_HMR_1054 [peroxisome] -> hepoxilin A3-c [peroxisome] | several | - | PTGES | -
(No10) | 2.0276e-07 prot_P78417 [extracellular] + pmet_HMR_1054 [peroxisome] -> hepoxilin A3-c [peroxisome] | several | - | GSTO1 | -
(No11) | 2.0276e-07 prot_Q03013 [extracellular] + pmet_HMR_1054 [peroxisome] -> hepoxilin A3-c [peroxisome] | several | - | GSTM4 | -
(No12) | 2.0276e-07 prot_O15217 [extracellular] + pmet_HMR_1054 [peroxisome] -> hepoxilin A3-c [peroxisome] | several | - | GSTA4 | -
(No13) | 2.0276e-07 prot_Q9Y2Q3 [extracellular] + pmet_HMR_1054 [peroxisome] -> hepoxilin A3-c [peroxisome] | several | - | GSTK1 | -
(No14) | 2.0276e-07 prot_P28161 [extracellular] + pmet_HMR_1054 [peroxisome] -> hepoxilin A3-c [peroxisome] | several | - | GSTM2 | -
(No2) | 1.3275e-08 prot_P30041 [extracellular] + pmet_HMR_1048 [peroxisome] -> hepoxilin A3 [peroxisome] | several | - | PRDX6 | -
(No3) | 4.1459e-07 prot_Q8TED1 [extracellular] + pmet_HMR_1048 [peroxisome] -> hepoxilin A3 [peroxisome] | several | - | GPX8 | -
(No4) | 3.0525e-06 prot_P36969 [extracellular] + pmet_HMR_1048 [peroxisome] -> hepoxilin A3 [peroxisome] | several | - | GPX4 | -
(No5) | 4.1459e-07 prot_P18283 [extracellular] + pmet_HMR_1048 [peroxisome] -> hepoxilin A3 [peroxisome] | several | - | GPX2 | -
(No6) | 4.1459e-07 prot_P22352 [extracellular] + pmet_HMR_1048 [peroxisome] -> hepoxilin A3 [peroxisome] | several | - | GPX3 | -
(No7) | 4.1459e-07 prot_P07203 [extracellular] + pmet_HMR_1048 [peroxisome] -> hepoxilin A3 [peroxisome] | several | - | GPX1 | -
(arm) | 12(S)-HPETE -> pmet_HMR_1049 | endoplasmic reticulum | - | GPX7 or PRDX6 or GPX8 or GPX4 or GPX2 or GPX3 or GPX1 | -
(No1) | 4.1459e-07 prot_Q96SL4 [extracellular] + pmet_HMR_1049 [endoplasmic reticulum] -> hepoxilin A3 [endoplasmic reticulum] | several | - | GPX7 | -
(No1) | H2O [endoplasmic reticulum] + hepoxilin A3 [endoplasmic reticulum] + 0.00020745 prot_P07099 [extracellular] -> trioxilin A3 [endoplasmic reticulum] | several | - | EPHX1 | -
(reversible) (No1) | trioxilin A3 [endoplasmic reticulum] + 0.00020745 prot_P07099 [extracellular] -> H2O [endoplasmic reticulum] + hepoxilin A3 [endoplasmic reticulum] | several | - | EPHX1 | -
(reversible) (arm) | hepoxilin A3 -> pmet_HMR_1049_REV | endoplasmic reticulum | - | GPX7 or PRDX6 or GPX8 or GPX4 or GPX2 or GPX3 or GPX1 | -
(reversible) (No1) | 4.1459e-07 prot_Q96SL4 [extracellular] + pmet_HMR_1049_REV [endoplasmic reticulum] -> 12(S)-HPETE [endoplasmic reticulum] | several | - | GPX7 | -
(reversible) (No2) | 1.3275e-08 prot_P30041 [extracellular] + pmet_HMR_1049_REV [endoplasmic reticulum] -> 12(S)-HPETE [endoplasmic reticulum] | several | - | PRDX6 | -
(reversible) (No3) | 4.1459e-07 prot_Q8TED1 [extracellular] + pmet_HMR_1049_REV [endoplasmic reticulum] -> 12(S)-HPETE [endoplasmic reticulum] | several | - | GPX8 | -
(reversible) (No4) | 3.0525e-06 prot_P36969 [extracellular] + pmet_HMR_1049_REV [endoplasmic reticulum] -> 12(S)-HPETE [endoplasmic reticulum] | several | - | GPX4 | -
(reversible) (No5) | 4.1459e-07 prot_P18283 [extracellular] + pmet_HMR_1049_REV [endoplasmic reticulum] -> 12(S)-HPETE [endoplasmic reticulum] | several | - | GPX2 | -
(reversible) (No6) | 4.1459e-07 prot_P22352 [extracellular] + pmet_HMR_1049_REV [endoplasmic reticulum] -> 12(S)-HPETE [endoplasmic reticulum] | several | - | GPX3 | -
(reversible) (No7) | 4.1459e-07 prot_P07203 [extracellular] + pmet_HMR_1049_REV [endoplasmic reticulum] -> 12(S)-HPETE [endoplasmic reticulum] | several | - | GPX1 | -
(No2) | 1.3275e-08 prot_P30041 [extracellular] + pmet_HMR_1049 [endoplasmic reticulum] -> hepoxilin A3 [endoplasmic reticulum] | several | - | PRDX6 | -
(No3) | 4.1459e-07 prot_Q8TED1 [extracellular] + pmet_HMR_1049 [endoplasmic reticulum] -> hepoxilin A3 [endoplasmic reticulum] | several | - | GPX8 | -
(No4) | 3.0525e-06 prot_P36969 [extracellular] + pmet_HMR_1049 [endoplasmic reticulum] -> hepoxilin A3 [endoplasmic reticulum] | several | - | GPX4 | -
(No5) | 4.1459e-07 prot_P18283 [extracellular] + pmet_HMR_1049 [endoplasmic reticulum] -> hepoxilin A3 [endoplasmic reticulum] | several | - | GPX2 | -
(No6) | 4.1459e-07 prot_P22352 [extracellular] + pmet_HMR_1049 [endoplasmic reticulum] -> hepoxilin A3 [endoplasmic reticulum] | several | - | GPX3 | -
(No7) | 4.1459e-07 prot_P07203 [extracellular] + pmet_HMR_1049 [endoplasmic reticulum] -> hepoxilin A3 [endoplasmic reticulum] | several | - | GPX1 | -
(arm) | 12(S)-HETE + H+ + NADH -> pmet_HMR_1074 | cytosol | - | PTGR1 or HSD17B12 | -
(No1) | pmet_HMR_1074 [cytosol] + 3.7037e-06 prot_Q14914 [extracellular] -> 12-hetre [cytosol] + NAD+ [cytosol] | several | - | PTGR1 | -
(reversible) (arm) | 12-hetre + NAD+ -> pmet_HMR_1074_REV | cytosol | - | PTGR1 or HSD17B12 | -
(reversible) (No1) | 0.00057249 prot_Q14914 [extracellular] + pmet_HMR_1074_REV [cytosol] -> 12(S)-HETE [cytosol] + H+ [cytosol] + NADH [cytosol] | several | - | PTGR1 | -
(reversible) (No2) | 4.7893e-05 prot_Q53GQ0 [extracellular] + pmet_HMR_1074_REV [cytosol] -> 12(S)-HETE [cytosol] + H+ [cytosol] + NADH [cytosol] | several | - | HSD17B12 | -
(No2) | 4.7893e-05 prot_Q53GQ0 [extracellular] + pmet_HMR_1074 [cytosol] -> 12-hetre [cytosol] + NAD+ [cytosol] | several | - | HSD17B12 | -

Subsystem: Arachidonic acid metabolism